Terpenoid backbone biosynthesis in Helicobacter pylori Hp H 36
Subsystem of AGORA2 Helicobacter pylori Hp H 36, a genome-scale metabolic model of Helicobacter pylori Hp H 36, version 2.01. It holds 14 reactions and 9 genes.
Reactions are grouped by the subsystem they have in other AGORA2 strains.

1. 1-deoxy-D-xylulose 5-phosphate synthase, EC 4.1.3.37
   Glyceraldehyde 3-phosphate + H+ + Pyruvate -> CO2 + 1-deoxy-D-xylulose 5-phosphate  (cytoplasm)
   Genes: 992044.3.486.peg

2. 1-deoxy-D-xylulose reductoisomerase, reversible, EC 1.1.1.267
   1-deoxy-D-xylulose 5-phosphate + H+ + NADPH <-> 2-C-methyl-D-erythritol 4-phosphate + NADP+  (cytoplasm)
   Genes: AYS58_RS01640 or WP_000260849.1

3. 2-C-methyl-D-erythritol 4-phosphate cytidylyltransferase, EC 2.7.7.60
   2-C-methyl-D-erythritol 4-phosphate + CTP + H+ -> 4-(cytidine 5-diphospho)-2-C-methyl-D-erythritol + Diphosphate  (cytoplasm)
   Genes: AYS58_RS02690

4. 4-(cytidine 5-diphospho)-2-C-methyl-D-erythritol kinase, EC 2.7.1.148
   4-(cytidine 5-diphospho)-2-C-methyl-D-erythritol + ATP -> 2-phospho-4-(cytidine 5-diphospho)-2-C-methyl-D-erythritol + ADP + H+  (cytoplasm)
   Genes: AYS58_RS07370

5. 2-C-methyl-D-erythritol 2,4-cyclodiphosphate synthase, EC 4.6.1.12
   2-phospho-4-(cytidine 5-diphospho)-2-C-methyl-D-erythritol -> 2-C-methyl-D-erythritol 2,4-cyclodiphosphate + CMP  (cytoplasm)
   Genes: AYS58_RS02690

6. 2C-methyl-D-erythritol 2,4 cyclodiphosphate dehydratase, EC 1.17.7.1
   2-C-methyl-D-erythritol 2,4-cyclodiphosphate + NADH -> 1-hydroxy-2-methyl-2-(E)-butenyl 4-diphosphate + H2O + NAD+  (cytoplasm)
   Genes: AYS58_RS04130

7. 1-hydroxy-2-methyl-2-(E)-butenyl 4-diphosphate reductase (dmpp), EC 1.17.1.2
   1-hydroxy-2-methyl-2-(E)-butenyl 4-diphosphate + H+ + NADH -> Dimethylallyl diphosphate + H2O + NAD+  (cytoplasm)
   Genes: WP_000403563.1 or AYS58_RS03165

8. 4-hydroxy-3-methylbut-2-enyl diphosphate reductase (NADP), reversible, EC 1.17.1.2
   1-hydroxy-2-methyl-2-(E)-butenyl 4-diphosphate + H+ + NADPH <-> Dimethylallyl diphosphate + H2O + NADP+  (cytoplasm)
   Genes: AYS58_RS03165 or WP_000403563.1

9. dimethylallyl-diphosphate:leachianone-G 2-dimethylallyltransferase
   Dimethylallyl diphosphate + Leachianone G <-> Diphosphate + Sophoraflavanone G  (cytoplasm)
   Genes: AYS58_RS00130

10. 1-hydroxy-2-methyl-2-(E)-butenyl 4-diphosphate reductase (ipdp), EC 1.17.1.2
   1-hydroxy-2-methyl-2-(E)-butenyl 4-diphosphate + H+ + NADH -> H2O + Isopentenyl diphosphate + NAD+  (cytoplasm)
   Genes: AYS58_RS03165 or WP_000403563.1

11. all-trans-Heptaprenyltransferase, EC 2.5.1.90
   all-trans-Heptaprenyl diphosphate + Isopentenyl diphosphate -> all-trans-Octaprenyl diphosphate + Diphosphate  (cytoplasm)

12. trans-hexaprenyltranstransferase, EC 2.5.1.30
   all-trans-Hexaprenyl diphosphate + Isopentenyl diphosphate -> all-trans-Heptaprenyl diphosphate + Diphosphate  (cytoplasm)

13. Hexaprenyl-pyrophosphate-synthase, EC 2.5.1.83
   Farnesyl diphosphate + 3 Isopentenyl diphosphate -> all-trans-Hexaprenyl diphosphate + 3 Diphosphate  (cytoplasm)

14. isopentenyl-diphosphateNAD(P)+ oxidoreductase, EC 1.17.1.2
   1-hydroxy-2-methyl-2-(E)-butenyl 4-diphosphate + H+ + NADPH -> H2O + Isopentenyl diphosphate + NADP+  (cytoplasm)
   Genes: AYS58_RS03165 or WP_000403563.1

Genes: AYS58_RS07370, WP_000403563.1, AYS58_RS03165, AYS58_RS01640, WP_000260849.1, 992044.3.486.peg, AYS58_RS00130, AYS58_RS04130, AYS58_RS02690